Organism: Bos taurus
Category: Metabolite Pathway / Metabolic
Propagated by homology from SMP0032077

## Description
A triglyceride (TG, triacylglycerol, TAG, or triacylglyceride) is an ester derived from glycerol and three fatty acids. Triglycerides are the main constituents of body fat in humans and other animals, as well as vegetable fat. They are also present in the blood to enable the bidirectional transference of adipose fat and blood glucose from the liver, and are a major component of human skin oils. (Wikipedia) De novo biosynthesis of triglycerides is also known as the phosphatidic acid pathway, and it is mainly associated with the liver and adipose tissue. All membrane-localized enzymes are coloured dark green in the image. First, dihydroxyacetone phosphate (or glycerone phosphate) from glycolysis is used by the cytosolic enzyme glycerol-3-phosphate dehydrogenase [NAD(+)] to synthesize sn-glycerol 3-phosphate. Second, the mitochondrial outer membrane enzyme glycerol-3-phosphate acyltransferase esterifies an acyl-group to the sn-1 position of sn-glycerol 3-phosphate to form 1-acyl-sn-glycerol 3-phosphate (lysophosphatidic acid or LPA). The next three steps are localized to the endoplasmic reticulum membrane. The enzyme 1-acyl-sn-glycerol-3-phosphate acyltransferase converts LPA into phosphatidic acid (1,2-diacyl-sn-glycerol 3-phosphate) by esterifying an acyl-group to the sn-2 position of the glycerol backbone. Next, magnesium-dependent phosphatidate phosphatase catalyzes the conversion of phosphatidic acid into diacylglycerol. Last, the enzyme diacylglycerol O-acyltransferase synthesizes triacylglycerol from diacylglycerol and a fatty acyl-CoA.

## Proteins
Glycerol-3-phosphate dehydrogenase [NAD(+)], cytoplasmic (GPD1, Q5EA88)

## Metabolites
Anteisoheneicosanoyl-CoA; Coenzyme A; Decanoyl-CoA; DG(10:0/i-12:0/0:0); Dihydroxyacetone phosphate; Glycerol 3-phosphate; Hydrogen Ion; Isododecanoyl-CoA; LysoPA(10:0/0:0); NAD; NADH; PA(10:0/i-12:0); Phosphate; TG(10:0/i-12:0/a-21:0); Water

## Reactions among these elements
1. Dihydroxyacetone phosphate + NADH => Glycerol 3-phosphate + NAD; catalysed by Glycerol-3-phosphate dehydrogenase [NAD(+)], cytoplasmic (GPD1)
2. Decanoyl-CoA + Glycerol 3-phosphate => Coenzyme A + LysoPA(10:0/0:0); catalysed by Glycerol-3-phosphate acyltransferase (GNPAT), glycerol-3-phosphate acyltransferase
3. LysoPA(10:0/0:0) + Isododecanoyl-CoA => Coenzyme A + PA(10:0/i-12:0); catalysed by 1-Acyl-sn-glycerol-3-phosphate acyltransferase (AGPAT1)
4. PA(10:0/i-12:0) + Water => DG(10:0/i-12:0/0:0) + Phosphate; catalysed by Phosphatidate phosphatase
5. DG(10:0/i-12:0/0:0) + Anteisoheneicosanoyl-CoA => TG(10:0/i-12:0/a-21:0) + Coenzyme A; catalysed by Diacylglycerol O-acyltransferase

## References
PMID 16305752, PMID 16276094, PMID 11860120, PMID 19393038, PMID 11827942, PMID 12077321

Pathway: De Novo Triacylglycerol Biosynthesis TG(10:0/i-12:0/a-21:0) (SMP0158837)